AGORA2 Enterococcus faecium VRE 110: Inositol phosphate metabolism
Organism: Enterococcus faecium VRE 110
3 reactions and 1 gene.

- H2O + 1D-myo-inositol 1-phosphate(2-) => myo-inositol + phosphate in the cytosol. Myo-Inositol 1-Phosphatase (EC 3.1.3.25), encoded by SM7_RS17030.
- H2O + 1D-myo-inositol 3-phosphate(2-) => myo-inositol + phosphate in the cytosol. Myo-Inositol 3-Phosphatase (EC 3.1.3.25), encoded by SM7_RS17030.
- H2O + 1D-myo-inositol 4-phosphate(2-) => myo-inositol + phosphate in the cytosol. Myo-Inositol 4-Phosphatase (EC 3.1.3.25), encoded by SM7_RS17030.